2014_09_10_model (marichards/methanococcus): Thiamine metabolism
Organism: an organism or community that the file does not name
6 reactions and 4 genes.
The model file names no subsystems; reactions are grouped by the subsystem or pathway that their identifiers have in BiGG, VMH, KEGG or MetaCyc, so a group may be only a fragment of its pathway.

- ATP + Toxopyrimidine <-> ADP + 4-Amino-5-phosphomethyl-2-methylpyrimidine in the cytosol. ATP:4-amino-5-hydroxymethyl-2-methylpyrimidine 5-phosphotransferase (EC 2.7.1.49), encoded by mmp1639.
- ATP + 4-Amino-5-phosphomethyl-2-methylpyrimidine <-> ADP + 4-Amino-2-methyl-5-diphosphomethylpyrimidine in the cytosol. ATP:4-amino-2-methyl-5-phosphomethylpyrimidine phosphotransferase (EC 2.7.4.7), encoded by mmp1639.
- H + 4-Amino-2-methyl-5-diphosphomethylpyrimidine + 4-Methyl-5-2-phosphoethyl-thiazole <-> PPi + Thiamine_phosphate in the cytosol. 2-Methyl-4-amino-5-hydroxymethylpyrimidine-diphosphate:4-methyl-5- (EC 2.5.1.3), encoded by mmp1139.
- ATP + Thiamine_phosphate <-> ADP + TPP in the cytosol. ATP:thiamin-phosphate phosphotransferase (EC 2.7.4.16), encoded by mmp1124.
- ATP + 4-Methyl-5-2-hydroxyethyl-thiazole <-> ADP + 4-Methyl-5-2-phosphoethyl-thiazole in the cytosol. ATP:4-methyl-5-(2-hydroxyethyl)-thiazole 2-phosphotransferase (EC 2.7.1.50), encoded by mmp1138.
- ATP + Thiamin -> ADP + Thiamine_phosphate in the cytosol. ATP:thiamine phosphotransferase (EC 2.7.1.89), no gene assigned.